Lactobacillus kefiranofaciens subsp. kefirgranum DSM 10550 = JCM 8572 (Tjmoutinho/Lactobacillus): Nicotinate and nicotinamide metabolism
Organism: Lactobacillus kefiranofaciens subsp. kefirgranum DSM 10550 = JCM 8572
10 reactions and 15 genes.
The model file names no subsystems; reactions are grouped by the subsystem or pathway that their identifiers have in BiGG, VMH, KEGG or MetaCyc, so a group may be only a fragment of its pathway.

reaction | equation | compartment | EC | gene rule | PMID
N-Ribosylnicotinamide:orthophosphate ribosyltransferase | Phosphate + N-Ribosylnicotinamide <-> H+ + Nicotinamide + Ribose 1-phosphate | cytosol | 2.4.2.1 | 1423828_._3_._peg_._1470 | -
Nicotinamide amidohydrolase | H2O + Nicotinamide -> NH3 + Niacin | cytosol | 3.5.1.19, 3.5.1.4 | 1423828_._3_._peg_._2129 or 1423828_._3_._peg_._2956 | -
Nicotinate D-ribonucleoside:orthophosphate ribosyltransferase | Phosphate + Nicotinate D-ribonucleoside <-> H+ + Niacin + Ribose 1-phosphate | cytosol | 2.4.2.1 | 1423828_._3_._peg_._1470 | -
Nicotinate D-ribonucleotide:diphosphate phosphoribosyltransferase | PPi + Nicotinate ribonucleotide <-> PRPP + Niacin | cytosol | 2.4.2.11 | 1423828_._3_._peg_._1535 or 1423828_._3_._peg_._1536 or 1423828_._3_._peg_._2957 or 1423828_._3_._peg_._2958 | -
Nicotinate-nucleotide:pyrophosphate phosphoribosyltransferase (carboxylating) | H+ + PRPP + Quinolinate -> CO2 + PPi + Nicotinate ribonucleotide | cytosol | 2.4.2.19 | 1423828_._3_._peg_._1497 or (1423828_._3_._peg_._342 or 1423828_._3_._peg_._343) | -
ATP:nicotinamide-nucleotide adenylyltransferase | ATP + Nicotinate ribonucleotide <-> PPi + Deamido-NAD | cytosol | 2.7.7.1, 2.7.7.18 | 1423828_._3_._peg_._1762 or 1423828_._3_._peg_._1762 | -
deamido-NAD+:ammonia ligase (AMP-forming) | ATP + NH3 + Deamido-NAD -> NAD + PPi + AMP + 2 H+ | cytosol | 6.3.1.5, 6.3.5.1 | 1423828_._3_._peg_._1534 | -
ATP:N-ribosylnicotinamide 5'-phosphotransferase | ATP + N-Ribosylnicotinamide <-> ADP + H+ + Nicotinamide ribonucleotide | cytosol | 2.7.1.22 | 1423828_._3_._peg_._569 or 1423828_._3_._peg_._570 | -
ATP:nicotinamide-nucleotide adenylyltransferase | ATP + Nicotinamide ribonucleotide <-> NAD + PPi | cytosol | 2.7.7.1, 2.7.7.18 | 1423828_._3_._peg_._1762 | -
ATP:NAD+ 2'-phosphotransferase | ATP + NAD <-> NADP + ADP + H+ | cytosol | 2.7.1.23 | 1423828_._3_._peg_._1620 | -

Genes: 1423828_._3_._peg_._1497, 1423828_._3_._peg_._342, 1423828_._3_._peg_._343, 1423828_._3_._peg_._2129, 1423828_._3_._peg_._2956, 1423828_._3_._peg_._1762, 1423828_._3_._peg_._1470, 1423828_._3_._peg_._1535, 1423828_._3_._peg_._1536, 1423828_._3_._peg_._2957, 1423828_._3_._peg_._2958, 1423828_._3_._peg_._569, 1423828_._3_._peg_._570, 1423828_._3_._peg_._1620, 1423828_._3_._peg_._1534